Cola_base (Unsaif/metabolic_modelling_advancements): Membrane bioenergetics
Organism: an organism or community that the file does not name
3 reactions and 1 gene.
The model file names no subsystems; reactions are grouped by the subsystem or pathway that their identifiers have in BiGG, VMH, KEGG or MetaCyc, so a group may be only a fragment of its pathway.

reaction | equation | compartment | EC | gene rule | PMID
FMN reductase  NADPH dependent | FMN + H+ + NADPH -> NADP+ + Flavin mononucleotide reduced | cytosol | - | - | -
NADH dehydrogenase  Menaquinone 7  no proton | H+ + NADH + Menaquinone 7 -> NAD+ + Menaquinol 7 | cytosol | - | WP_015265075.1 | -
Nitrate reductase | 2 H+ [cytosol] + Nitrate [cytosol] + Menaquinol 7 [cytosol] -> H2O [cytosol] + Nitrite [cytosol] + 2 H+ [extracellular space] + Menaquinone 7 [cytosol] | several | - | - | -